AGORA2 Bacillus cereus TIAC219: Caffeine metabolism
Organism: Bacillus cereus TIAC219
4 reactions and 1 gene.

- H2O + O2 + Paraxanthine → 1,7-Dimethyluric acid + Hydrogen peroxide in the cytosol. 1,7-dimethylxanthine:oxygen oxidoreductase, encoded by WP_000940082.1.
- 1-Methylxanthine + H2O + O2 → 1-Methyluric acid + Hydrogen peroxide in the cytosol. 1-methylxanthine:oxygen oxidoreductase, encoded by WP_000940082.1.
- 3,7-Dimethylxanthine + H2O + O2 → 3,7-Dimethyluric acid + Hydrogen peroxide in the cytosol. 3,7-dimethylxanthine:oxygen oxidoreductase, encoded by WP_000940082.1.
- 7-Methylxanthine + H2O + O2 → 7-Methyluric acid + Hydrogen peroxide in the cytosol. 7-methylxanthine:oxygen oxidoreductase, encoded by WP_000940082.1.